1-Acyl-sn-glycero-3-phosphoethanolamine (N-C12:0) metabolism (SMP0704263)

Organism: Brucella melitensis biovar Abortus 2308
Category: Metabolite Pathway / Metabolic
Propagated by homology from SMP0652505

Description:
The metabolism of 1-Acyl-sn-glycero-3-phosphoethanolamine compounds represents a tightly coordinated sequence of biosynthetic and degradative processes that connect lipid metabolism with central carbon pathways such as glycolysis. The pathway typically begins with the formation of glycerol 3-phosphate, generated through the NADPH-dependent reduction of dihydroxyacetone phosphate (DHAP) by glycerol-3-phosphate dehydrogenase, linking the lipid pathway to glycolytic intermediates. This glycerol 3-phosphate then serves as a foundational scaffold for phospholipid biosynthesis. In the first acylation step, glycerol-3-phosphate acyltransferase transfers an acyl group from a corresponding acyl-CoA (such as lauroyl-, myristoyl-, or palmitoyl-CoA) to the sn-1 position, producing a lysophosphatidic acid (LysoPA) species. A second acyl chain, typically unsaturated, is added at the sn-2 position by 1-acylglycerol-3-phosphate O-acyltransferase, forming a fully acylated phosphatidic acid (PA). This PA is then activated by CDP-diglyceride synthetase using cytidine triphosphate (CTP) to yield CDP-diacylglycerol (CDP-DG), a key intermediate in the biosynthesis of phospholipids. Through the action of phosphatidylserine synthase, L-serine is incorporated to form phosphatidylserine (PS), which is subsequently decarboxylated by phosphatidylserine decarboxylase to produce phosphatidylethanolamine (PE). This PE can then undergo N-acylation of its ethanolamine headgroup, catalyzed by phospholipase A1, which transfers an additional acyl group (often saturated) from an acyl-CoA to form 1-Acyl-sn-glycero-3-phosphoethanolamine (N-acyl-PE). At this point, the N-acyl-PE molecule may function as a membrane-associated signaling or structural lipid. However, it can also be routed back into central metabolism. Glycerophosphoryl diester phosphodiesterase hydrolyzes the compound to yield 1-acyl-sn-glycerol 3-phosphate, ethanolamine, and a proton. The liberated ethanolamine is further catabolized by ethanolamine ammonia-lyase, which converts it into acetaldehyde and ammonia. Acetaldehyde is then oxidized by acetaldehyde dehydrogenase in the presence of NAD⁺ and Coenzyme A to form acetyl-CoA, a core metabolic intermediate that feeds directly into the TCA cycle or glycolysis via the acetyl-CoA.